One subsystem of KBase model GCF_000759475.1, a genome-scale metabolic model of Pantoea rwandensis: 7 reactions and 16 genes.
The model file names no subsystems; reactions are grouped by the subsystem or pathway that their identifiers have in BiGG, VMH, KEGG or MetaCyc, so a group may be only a fragment of its pathway.

1. dTTP:alpha-D-glucose-1-phosphate thymidylyltransferase, EC 2.7.7.24
   Glucose-1-phosphate + TTP <=> PPi + dTDPglucose  (cytosol)
   Genes: LH22_RS01510 and LH22_RS06170 and LH22_RS09415

2. dTDPglucose 4,6-hydro-lyase, EC 4.2.1.46
   dTDPglucose => H2O + dTDP-4-oxo-6-deoxy-D-glucose  (cytosol)
   Genes: LH22_RS01515 and LH22_RS11390 and LH22_RS06160 and LH22_RS09420

3. dTDP-4-dehydro-6-deoxy-D-glucose 3,5-epimerase, EC 5.1.3.13
   dTDP-4-oxo-6-deoxy-D-glucose <=> dTDP-4-oxo-L-rhamnose  (cytosol)
   Genes: LH22_RS06175

4. dTDP-6-deoxy-L-mannose:NADP+ 4-oxidoreductase, EC 1.1.1.133
   NADP + dTDP-rhamnose <=> NADPH + H+ + dTDP-4-oxo-L-rhamnose  (cytosol)
   Genes: LH22_RS06165

5. 1D-myo-Inositol 3-phosphate phosphohydrolase, EC 3.1.3.25
   H2O + Inositol 3-phosphate => Phosphate + L-Inositol  (cytosol)
   Genes: LH22_RS07655 and LH22_RS17235

6. myo-Inositol:NAD+ 2-oxidoreductase, EC 1.1.1.18
   NAD + L-Inositol <=> NADH + H+ + 2-Inosose  (cytosol)
   Genes: LH22_RS00255 and LH22_RS00290 and LH22_RS00245 and LH22_RS00230

7. ATP:D-glucose 6-phosphotransferase, EC 2.7.1.1, 2.7.1.2
   ATP + D-Glucose <=> ADP + H+ + D-glucose-6-phosphate  (cytosol)
   Genes: LH22_RS08330

Genes: LH22_RS06175, LH22_RS01515, LH22_RS11390, LH22_RS06160, LH22_RS09420, LH22_RS00255, LH22_RS00290, LH22_RS00245, LH22_RS00230, LH22_RS01510, LH22_RS06170, LH22_RS09415, LH22_RS07655, LH22_RS17235, LH22_RS08330, LH22_RS06165

Subsystem: Streptomycin biosynthesis